1916228.0 (lanl/friendlyNets): Alanine, aspartate and glutamate metabolism
Organism: Candidatus Gastranaerophilales bacterium HUM_7
9 reactions and 9 genes.
The model file names no subsystems; reactions are grouped by the subsystem or pathway that their identifiers have in BiGG, VMH, KEGG or MetaCyc, so a group may be only a fragment of its pathway.

1. L-Aspartic acid:oxygen oxidoreductase (deaminating), EC 1.4.3.16, 1.4.3.2
   O2 + H2O + L-Aspartate → NH3 + H2O2 + Oxaloacetate  (cytosol)
   Genes: DAA94808.1

2. L-Aspartate:2-oxoglutarate aminotransferase, EC 2.6.1.1
   2-Oxoglutarate + L-Aspartate ⇌ L-Glutamate + Oxaloacetate  (cytosol)
   Genes: DAA93055.1 or DAA92684.1 or DAA91336.1

3. L-glutamine:D-fructose-6-phosphate isomerase (deaminating), EC 2.6.1.16
   L-Glutamine + D-fructose-6-phosphate ⇌ D-Glucosamine phosphate + L-Glutamate  (cytosol)
   Genes: DAA91540.1

4. L-Glutamate:ammonia ligase (ADP-forming), EC 6.3.1.2
   ATP + NH3 + L-Glutamate → ADP + Phosphate + L-Glutamine + H+  (cytosol)
   Genes: DAA89871.1

5. L-Glutamine amidohydrolase, EC 3.5.1.2, 3.5.1.38, 6.3.5.4
   H2O + L-Glutamine → NH3 + L-Glutamate  (cytosol)
   Genes: DAA92704.1

6. L-Glutamate:NADP+ oxidoreductase (deaminating), EC 1.4.1.3, 1.4.1.4
   H2O + NADP + L-Glutamate ⇌ NADPH + NH3 + 2-Oxoglutarate + H+  (cytosol)
   Genes: DAA93276.1

7. L-Glutamate:NADP+ oxidoreductase (transaminating), EC 1.4.1.13
   NADP + 2 L-Glutamate ⇌ NADPH + 2-Oxoglutarate + L-Glutamine + H+  (cytosol)
   Genes: DAA93276.1

8. Carbon-dioxide:ammonia ligase (ADP-forming,carbamate-phosphorylating), EC 6.3.4.16, 6.3.4.16-
   H2O + 2 ATP + CO2 + NH3 → Carbamoylphosphate + 2 ADP + Phosphate + 3 H+  (cytosol)
   Genes: DAA94596.1

9. L-Alanine:glyoxylate aminotransferase, EC 2.6.1.44
   L-Alanine + Glyoxalate → Pyruvate + Glycine  (cytosol)

Genes: DAA94808.1, DAA91540.1, DAA89871.1, DAA94596.1, DAA92704.1, DAA93276.1, DAA93055.1, DAA92684.1, DAA91336.1